One subsystem of AGORA2 Campylobacter jejuni subsp jejuni LMG 23357, a genome-scale metabolic model of Campylobacter jejuni subsp jejuni LMG 23357, version 2.01: 8 reactions and 10 genes.

reaction | equation | compartment | EC | gene rule | PMID
arabinose-5-phosphate isomerase | D-ribulose 5-phosphate(2-) <-> D-Arabinose 5-phosphate | cytosol | 5.3.1.13 | CJE133_RS07350 | -
altronate hydrolase | D-Altronate -> 2-Dehydro-3-deoxy-D-gluconate + H2O | cytosol | 4.2.1.7 | WP_002861218.1 or WP_002861217.1 | -
2-dehydro-3-deoxygluconokinase | 2-Dehydro-3-deoxy-D-gluconate + ATP -> 2-Dehydro-3-deoxy-D-gluconate 6-phosphate + ADP + H+ | cytosol | 2.7.1.178, 2.7.1.45 | CJE133_RS04920 | -
D ribose aldose ketose isomerase | D-ribose <-> D-ribulose | cytosol | - | CJE133_RS06940 | -
D-Gluconate:NAD+ 5-oxidoreductase | D-gluconate + NAD+ <-> 5-Dehydro-D-gluconate + H+ + NADH | cytosol | - | WP_002881292.1 | -
ATP:D-galacturonate 1-phosphotransferase | ATP + D-Galacturonate <-> ADP + D-Galacturonate 1-phosphate | cytosol | - | WP_002881520.1 | -
L-ribulose-5-phosphate 3-epimerase | L-Ribulose 5-phosphate <-> L-Xylulose 5-phosphate | cytosol | 5.1.3.22, 5.-.-.- | 889246.3.604_38.peg | -
xylose isomerase | aldehydo-D-xylose <-> D-xylulose | cytosol | 5.3.1.5 | CJE133_RS03390 or WP_002881114.1 | -

Genes: CJE133_RS07350, WP_002861218.1, WP_002861217.1, CJE133_RS04920, CJE133_RS06940, WP_002881292.1, WP_002881520.1, 889246.3.604_38.peg, CJE133_RS03390, WP_002881114.1

Subsystem: Pentose and glucuronate interconversions